Pyruvate metabolism in an organism or community that the file does not name
Subsystem of Model Exported from COBRA Toolbox (emilpaulitz/PCM), a genome-scale metabolic model of an organism or community that the file does not name. It holds 26 reactions and 16 genes.

1. pyruvate:pyruvate acetaldehydetransferase (decarboxylating); (R00006), EC 2.2.1.6
   2 Pyruvate + H+, proton → 2-Acetolactate + CO2, carbon dioxide  (chloroplast)
   Genes: ATZin9_3G44090

2. ATP:pyruvate,water phosphotransferase (R00199)
   H2O, water + Adenosine 5-triphosphate + Pyruvate → Adenosine 5-monophosphate + Orthophosphate + Phosphoenolpyruvate + 2 H+, proton  (chloroplast)
   Note: Evidence and GPR from Uniprot or BRENDA

3. NTP:pyruvate O2-phosphotransferase (R02320_EXP_1), EC 2.7.1.40
   Phosphoenolpyruvate + 2 H+, proton + NDP → Pyruvate + Nucleoside triphosphate  (chloroplast)
   Genes: ATZin9_1G38770 and ATZin9_3G32120

4. pyruvate:carbon-dioxide ligase (ADP-forming) (R00344)
   Adenosine 5-triphosphate + Pyruvate + Bicarbonate → Adenosine 5-diphosphate + Orthophosphate + Oxaloacetate + H+, proton  (chloroplast)
   Note: Evidence and GPR from Uniprot or BRENDA

5. (S)-malate:NADP+ oxidoreductase (reversible) (R00343_REV), EC 1.1.1.82
   NADPH + Oxaloacetate + H+, proton → NADP+ + Malate  (chloroplast)
   Genes: ATZin9_5G56640

6. (S)-malate:NADP+ oxidoreductase (R00343), EC 1.1.1.82
   NADP+ + Malate → NADPH + Oxaloacetate + H+, proton  (chloroplast)
   Genes: ATZin9_5G56640

7. (S)-lactate:NAD+ oxidoreductase (reversible) (R00703_REV)
   NADH + Pyruvate + 2 H+, proton → (S)-Lactate + NAD+  (chloroplast)
   Note: Evidence and GPR from Uniprot or BRENDA

8. (S)-lactate:NAD+ oxidoreductase (R00703)
   (S)-Lactate + NAD+ → NADH + Pyruvate + 2 H+, proton  (chloroplast)
   Note: Evidence and GPR from Uniprot or BRENDA

9. (R)-S-Lactoylglutathione hydrolase (reversible) (R01736_REV_EXP_1)
   Glutathione + 2 H+, proton + (R)-Lactate → H2O, water + (R)-S-Lactoylglutathione  (chloroplast)
   Genes: ATZin9_1G14960

10. acetyl-CoA:3-methyl-2-oxobutanoate C-acetyltransferase (thioester-hydrolysing, carboxymethyl-forming); (R01213_EXP_1), EC 2.3.3.13
   H2O, water + [FA0705] CoA 2:0 [Acetyl coenzyme A] + 3-Methyl-2-oxobutanoate → H+, proton + alpha-Isopropylmalate + CoA  (chloroplast)
   Genes: ATZin9_1G27040

11. (R)-S-Lactoylglutathione hydrolase (reversible) (R01736_REV_EXP_2)
   Glutathione + 2 H+, proton + (R)-Lactate → H2O, water + (R)-S-Lactoylglutathione  (chloroplast)
   Genes: ATZin9_2G31700

12. acetyl-CoA:3-methyl-2-oxobutanoate C-acetyltransferase (thioester-hydrolysing, carboxymethyl-forming); (R01213_EXP_2), EC 2.3.3.13
   H2O, water + [FA0705] CoA 2:0 [Acetyl coenzyme A] + 3-Methyl-2-oxobutanoate → H+, proton + alpha-Isopropylmalate + CoA  (chloroplast)
   Genes: ATZin9_1G65900

13. NTP:pyruvate O2-phosphotransferase (R02320_EXP_2), EC 2.7.1.40
   Phosphoenolpyruvate + 2 H+, proton + NDP → Pyruvate + Nucleoside triphosphate  (chloroplast)
   Genes: ATZin9_3G32120 and ATZin9_5G51410

14. (R)-S-Lactoylglutathione methylglyoxal-lyase (isomerizing) (reversible) (R02530_REV)
   Glutathione + H+, proton + Methylglyoxal → (R)-S-Lactoylglutathione  (chloroplast)
   Genes: ATZin9_1G59520

15. (R)-S-Lactoylglutathione hydrolase (R01736_EXP_1)
   H2O, water + (R)-S-Lactoylglutathione → Glutathione + 2 H+, proton + (R)-Lactate  (chloroplast)
   Genes: ATZin9_1G14960

16. (R)-S-Lactoylglutathione hydrolase (R01736_EXP_2)
   H2O, water + (R)-S-Lactoylglutathione → Glutathione + 2 H+, proton + (R)-Lactate  (chloroplast)
   Genes: ATZin9_2G31700

17. (R)-S-Lactoylglutathione methylglyoxal-lyase (isomerizing) (R02530)
   (R)-S-Lactoylglutathione → Glutathione + H+, proton + Methylglyoxal  (chloroplast)
   Genes: ATZin9_1G59520

18. acetyl-CoA:3-methyl-2-oxobutanoate C-acetyltransferase (thioester-hydrolysing, carboxymethyl-forming); (R01213_EXP_3), EC 2.3.3.13
   H2O, water + [FA0705] CoA 2:0 [Acetyl coenzyme A] + 3-Methyl-2-oxobutanoate → H+, proton + alpha-Isopropylmalate + CoA  (chloroplast)
   Genes: ATZin9_5G29640

19. acetyl-CoA:3-methyl-2-oxobutanoate C-acetyltransferase (thioester-hydrolysing, carboxymethyl-forming); (R01213_EXP_4), EC 2.3.3.13
   H2O, water + [FA0705] CoA 2:0 [Acetyl coenzyme A] + 3-Methyl-2-oxobutanoate → H+, proton + alpha-Isopropylmalate + CoA  (chloroplast)
   Genes: ATZin9_5G29650

20. acetyl-CoA:3-methyl-2-oxobutanoate C-acetyltransferase (thioester-hydrolysing, carboxymethyl-forming); (R01213_EXP_5), EC 2.3.3.13
   H2O, water + [FA0705] CoA 2:0 [Acetyl coenzyme A] + 3-Methyl-2-oxobutanoate → H+, proton + alpha-Isopropylmalate + CoA  (chloroplast)
   Genes: ATZin9_5G29660

21. 2-(alpha-Hydroxyethyl)thiamine diphosphate:lipoamide (R03270_EXP_1), EC 1.2.4.1
   2-(alpha-Hydroxyethyl)thiamine diphosphate + Enzyme N6-(lipoyl)lysine → ThPP, Thiamine pyrophosphate + (R)-N6-(S8-acetyldihydrolipoyl)-L-lysine residue  (chloroplast)
   Genes: ATZin9_1G10090

22. (reversible) (R03270_REV_EXP_1), EC 1.2.4.1
   ThPP, Thiamine pyrophosphate + (R)-N6-(S8-acetyldihydrolipoyl)-L-lysine residue → 2-(alpha-Hydroxyethyl)thiamine diphosphate + Enzyme N6-(lipoyl)lysine  (chloroplast)
   Genes: ATZin9_1G10090

23. 2-(alpha-Hydroxyethyl)thiamine diphosphate:lipoamide (R03270_EXP_2), EC 1.2.4.1
   2-(alpha-Hydroxyethyl)thiamine diphosphate + Enzyme N6-(lipoyl)lysine → ThPP, Thiamine pyrophosphate + (R)-N6-(S8-acetyldihydrolipoyl)-L-lysine residue  (chloroplast)
   Genes: ATZin9_1G36760

24. (reversible) (R03270_REV_EXP_2), EC 1.2.4.1
   ThPP, Thiamine pyrophosphate + (R)-N6-(S8-acetyldihydrolipoyl)-L-lysine residue → 2-(alpha-Hydroxyethyl)thiamine diphosphate + Enzyme N6-(lipoyl)lysine  (chloroplast)
   Genes: ATZin9_1G36760

25. 2-(alpha-Hydroxyethyl)thiamine diphosphate:lipoamide (R03270_EXP_3), EC 1.2.4.1
   2-(alpha-Hydroxyethyl)thiamine diphosphate + Enzyme N6-(lipoyl)lysine → ThPP, Thiamine pyrophosphate + (R)-N6-(S8-acetyldihydrolipoyl)-L-lysine residue  (chloroplast)
   Genes: ATZin9_2G34840

26. (reversible) (R03270_REV_EXP_3), EC 1.2.4.1
   ThPP, Thiamine pyrophosphate + (R)-N6-(S8-acetyldihydrolipoyl)-L-lysine residue → 2-(alpha-Hydroxyethyl)thiamine diphosphate + Enzyme N6-(lipoyl)lysine  (chloroplast)
   Genes: ATZin9_2G34840

Genes: ATZin9_3G44090, ATZin9_5G56640, ATZin9_1G27040, ATZin9_1G65900, ATZin9_5G29640, ATZin9_5G29650, ATZin9_5G29660, ATZin9_1G14960, ATZin9_2G31700, ATZin9_1G38770, ATZin9_3G32120, ATZin9_5G51410, ATZin9_1G59520, ATZin9_1G10090, ATZin9_1G36760, ATZin9_2G34840